FOLATE METABOLISM in an organism or community that the file does not name
Subsystem of AUG25_reduced_model_CF_WT_P6_Bio141 (LewisLabUCSD/iCHO3K), a genome-scale metabolic model of an organism or community that the file does not name. It holds 37 reactions and 11 genes.

reaction | equation | compartment | EC | gene rule | PMID
Gamma-glutamyl hydrolase (10FTHF7GLU), lysosomal | h2o + 10-formyltetrahydrofolate-[glu](7) → l-glutamate(1-) + 10-formyltetrahydrofolate-[glu](6) | lysosome | - | Ggh | -
Gamma-glutamyl hydrolase (10FTHF6GLU), lysosomal | h2o + 10-formyltetrahydrofolate-[glu](6) → l-glutamate(1-) + 10-formyltetrahydrofolate-[glu](5) | lysosome | - | Ggh | -
Gamma-glutamyl hydrolase (10FTHF5GLU), lysosomal | 4 h2o + 10-formyltetrahydrofolate-[glu](5) → 4 l-glutamate(1-) + 10-formyltetrahydrofolate | lysosome | - | Ggh | -
Gamma-glutamyl hydrolase (7DHF), lysosomal | h2o + heptaglutamyl folate (dhf) → l-glutamate(1-) + haxglutamyl folate (dhf) | lysosome | - | Ggh | -
Gamma-glutamyl hydrolase (6DHF), lysosomal | h2o + haxglutamyl folate (dhf) → l-glutamate(1-) + pentaglutamyl folate (dhf) | lysosome | - | Ggh | -
Gamma-glutamyl hydrolase (5DHF), lysosomal | 4 h2o + pentaglutamyl folate (dhf) → 4 l-glutamate(1-) + 7,8-dihydrofolate | lysosome | - | Ggh | -
Gamma-glutamyl hydrolase (7THF), lysosomal | h2o + heptaglutamyl folate (thf) → l-glutamate(1-) + hexaglutamyl folate (thf) | lysosome | - | Ggh | -
Gamma-glutamyl hydrolase (6THF), lysosomal | h2o + hexaglutamyl folate (thf) → l-glutamate(1-) + pentaglutamyl folate (thf) | lysosome | - | Ggh | -
Gamma-glutamyl hydrolase (5THF), lysosomal | 4 h2o + pentaglutamyl folate (thf) → 4 l-glutamate(1-) + 5,6,7,8-tetrahydrofolate | lysosome | - | Ggh | -
methylenetetrahydrofolate dehydrogenase (NADP) | NADP+ + 5,10-methylenetetrahydrofolate ⇌ NADPH + 5,10-methenyltetrahydrofolate | cytosol | 1.5.1.5 | Mthfd1 | -
methenyltetrahydrofolate cyclohydrolase | h2o + 5,10-methenyltetrahydrofolate ⇌ H+ + 10-formyltetrahydrofolate | cytosol | 1.5.1.15, 3.5.4.9 | Mthfd1 | -
folylpolyglutamate synthetase (10fthf) | 4 atp c10h12n5o13p3 + 4 l-glutamate(1-) + 10-formyltetrahydrofolate → 4 H+ + 4 phosphate + 4 adp c10h12n5o10p2 + 10-formyltetrahydrofolate-[glu](5) | cytosol | - | Fpgs | -
folylpolyglutamate synthetase (10fthf) | atp c10h12n5o13p3 + l-glutamate(1-) + 10-formyltetrahydrofolate-[glu](5) → H+ + phosphate + adp c10h12n5o10p2 + 10-formyltetrahydrofolate-[glu](6) | cytosol | - | Fpgs | -
folylpolyglutamate synthetase (10fthf) | atp c10h12n5o13p3 + l-glutamate(1-) + 10-formyltetrahydrofolate-[glu](6) → H+ + phosphate + adp c10h12n5o10p2 + 10-formyltetrahydrofolate-[glu](7) | cytosol | - | Fpgs | -
methylenetetrahydrofolate dehydrogenase (NAD) | NAD+ + 5,10-methylenetetrahydrofolate ⇌ NADH + 5,10-methenyltetrahydrofolate | cytosol | 1.5.1.15 | Mthfd2 or Mthfd1l or LOC100760811 | -
methylenetetrahydrofolate dehydrogenase (NAD), mitochondrial | NAD+ + 5,10-methylenetetrahydrofolate ⇌ NADH + 5,10-methenyltetrahydrofolate | mitochondrion | 1.5.1.15 | Mthfd2 or LOC100760811 | -
methenyltetrahydrifikate cyclohydrolase, mitochondrial | h2o + 5,10-methenyltetrahydrofolate ⇌ H+ + 10-formyltetrahydrofolate | mitochondrion | 1.5.1.15, 3.5.4.9 | Mthfd2 or Mthfd1l or LOC100760811 | -
formyltetrahydrofolate dehydrogenase, mitochondrial | h2o + NADP+ + 10-formyltetrahydrofolate → H+ + co2 + NADPH + 5,6,7,8-tetrahydrofolate | mitochondrion | - | Aldh1l2 | -
dihydrofolate reductase, mitochondrial | H+ + NADPH + 7,8-dihydrofolate ⇌ NADP+ + 5,6,7,8-tetrahydrofolate | mitochondrion | - | Dhfr | -
dihydrofolate reductase, NAD | H+ + NADH + 7,8-dihydrofolate ⇌ NAD+ + 5,6,7,8-tetrahydrofolate | mitochondrion | - | Dhfr | -
formate-tetrahydrofolate ligase, mitochondrial | atp c10h12n5o13p3 + 5,6,7,8-tetrahydrofolate + formate → adp c10h12n5o10p2 + phosphate + 10-formyltetrahydrofolate | mitochondrion | - | Mthfd1l | -
methylenetetrahydrofolate dehydrogenase (NADP), mitochondrial | NADP+ + 5,10-methylenetetrahydrofolate ⇌ NADPH + 5,10-methenyltetrahydrofolate | mitochondrion | 1.5.1.5 | Mthfd2 or Mthfd1l or LOC100760811 | -
S-Aminomethyldihydrolipoylprotein:(6S)-tetrahydrofolate aminomethyltransferase (ammonia-forming) One carbon pool by folate EC:2.1.2.10 | h2o + 5,10-methenyltetrahydrofolate → H+ + 5-formyltetrahydrofolate | mitochondrion | - | Amt | -
5-Formyltetrahydrofolate cyclo-ligase (ADP-forming) One carbon pool by folate EC:6.3.3.2 | atp c10h12n5o13p3 + 5-formyltetrahydrofolate → adp c10h12n5o10p2 + phosphate + 5,10-methenyltetrahydrofolate | mitochondrion | - | Mthfs | -
5,10-methylenetetrahydrofolatereductase (NADPH) | 2 H+ + NADPH + 5,10-methylenetetrahydrofolate → NADP+ + 5-methyltetrahydrofolate | cytosol | 1.5.1.20 | Mthfr | -
Dihydrofolate:NADP+ oxidoreductase One carbon pool by folate / Folate biosynthesis EC:1.5.1.3 | NADPH + folate → NADP+ + 7,8-dihydrofolate | mitochondrion | 1.5.1.3 | Dhfr | -
dihydrofolate reductase | H+ + NADPH + 7,8-dihydrofolate ⇌ NADP+ + 5,6,7,8-tetrahydrofolate | cytosol | 1.5.1.3 | Dhfr | -
folylpolyglutamate synthetase | 4 atp c10h12n5o13p3 + 4 l-glutamate(1-) + 5,6,7,8-tetrahydrofolate → 4 H+ + 4 phosphate + 4 adp c10h12n5o10p2 + pentaglutamyl folate (thf) | cytosol | - | Fpgs | -
folylpolyglutamate synthetase | atp c10h12n5o13p3 + l-glutamate(1-) + pentaglutamyl folate (thf) → H+ + phosphate + adp c10h12n5o10p2 + hexaglutamyl folate (thf) | cytosol | - | Fpgs | -
folylpolyglutamate synthetase | atp c10h12n5o13p3 + l-glutamate(1-) + hexaglutamyl folate (thf) → H+ + phosphate + adp c10h12n5o10p2 + heptaglutamyl folate (thf) | cytosol | - | Fpgs | -
Formate-tetrahydrofolate ligase | atp c10h12n5o13p3 + formate + 5,6,7,8-tetrahydrofolate → phosphate + adp c10h12n5o10p2 + 10-formyltetrahydrofolate | cytosol | - | Mthfd1 | -
5,6,7,8-Tetrahydrofolate:NAD+ oxidoreductase One carbon pool by folate EC:1.5.1.3 | H+ + NADH + 7,8-dihydrofolate → NAD+ + 5,6,7,8-tetrahydrofolate | cytosol | 1.5.1.3 | Dhfr | -
folate reductase | NADPH + folate → NADP+ + 7,8-dihydrofolate | cytosol | 1.5.1.3 | Dhfr | -
folylpolyglutamate synthetase (DHF) | 4 atp c10h12n5o13p3 + 4 l-glutamate(1-) + 7,8-dihydrofolate → 4 H+ + 4 phosphate + 4 adp c10h12n5o10p2 + pentaglutamyl folate (dhf) | cytosol | - | Fpgs | -
folylpolyglutamate synthetase (DHF) | atp c10h12n5o13p3 + l-glutamate(1-) + pentaglutamyl folate (dhf) → H+ + phosphate + adp c10h12n5o10p2 + haxglutamyl folate (dhf) | cytosol | - | Fpgs | -
folylpolyglutamate synthetase (DHF) | atp c10h12n5o13p3 + l-glutamate(1-) + haxglutamyl folate (dhf) → H+ + phosphate + adp c10h12n5o10p2 + heptaglutamyl folate (dhf) | cytosol | - | Fpgs | -
Dihydrofolate:NAD+ oxidoreductase Folate biosynthesis EC:1.5.1.3 | NAD+ + 7,8-dihydrofolate ⇌ NADH + folate | cytosol | 1.5.1.3 | Dhfr | -